A KEGG organism pathway
Organism: Pediculus humanus corporis (human body louse) (Eukaryotes > Animals > Insects > other Insecta) (part 4 of 9)
Genes are placed on KEGG's reference pathway by orthology. The organism may not use every step.

Reaction sequence 51:
3. CDP-choline <=> Phosphatidylcholine. CDP-choline + 1,2-Diacyl-sn-glycerol <=> CMP + Phosphatidylcholine (R01321, EC 2.7.8.2). Catalysed by choline/ethanolamine phosphotransferase: Phum_PHUM503300.

Reaction sequence 52:
1. Ethanolamine <=> Ethanolamine phosphate. ATP + Ethanolamine <=> ADP + Ethanolamine phosphate (R01468, EC 2.7.1.82). Catalysed by ethanolamine kinase: Phum_PHUM545140; choline/ethanolamine kinase: Phum_PHUM424190, Phum_PHUM580050.
2. Ethanolamine phosphate <=> CDP-ethanolamine. CTP + Ethanolamine phosphate <=> Diphosphate + CDP-ethanolamine (R02038, EC 2.7.7.14). Catalysed by ethanolamine-phosphate cytidylyltransferase: Phum_PHUM044540.
3. CDP-ethanolamine <=> Phosphatidylethanolamine. CDP-ethanolamine + 1,2-Diacyl-sn-glycerol <=> CMP + Phosphatidylethanolamine (R02057, EC 2.7.8.1). Catalysed by ethanolaminephosphotransferase: Phum_PHUM456100; choline/ethanolamine phosphotransferase: Phum_PHUM503300.

Reaction sequence 53:
1. Octanoyl-[acp] <=> [Glycine cleavage system H]-N6-octanoyl-L-lysine. Octanoyl-[acp] + Glycine cleavage system H <=> [Glycine cleavage system H]-N6-octanoyl-L-lysine + Acyl-carrier protein (R12428, EC 2.3.1.181). Catalysed by lipoyl(octanoyl) transferase 2: Phum_PHUM411880.
2. [Glycine cleavage system H]-N6-octanoyl-L-lysine <=> Dihydrolipoylprotein. [Glycine cleavage system H]-N6-octanoyl-L-lysine + [Fe-S] cluster scaffold protein carrying a [4Fe-4S]2+ cluster + 2 S-Adenosyl-L-methionine + 2 Reduced [2Fe-2S] ferredoxin + 8 H+ <=> Dihydrolipoylprotein + [Fe-S] cluster scaffold protein + 2 Hydrogen sulfide + 4 Fe2+ + 2 L-Methionine + 2 5'-Deoxyadenosine + 2 Oxidized [2Fe-2S] ferredoxin (R12424, EC 2.8.1.8). Catalysed by lipoyl synthase: Phum_PHUM250990.
3. Dihydrolipoylprotein <=> Enzyme N6-(dihydrolipoyl)lysine. Dihydrolipoylprotein + Lipoyl-carrier protein E2 <=> Glycine cleavage system H + Enzyme N6-(dihydrolipoyl)lysine (R12432, EC 2.3.1.204). Catalysed by lipoyltransferase 1: Phum_PHUM407300.

Reaction sequence 54:
1. 2,22,25-Trideoxyecdysone <=> 2,22-Dideoxyecdysone (R08133, EC 1.14.-.-). Catalysed by ecdysteroid 25-hydroxylase: Phum_PHUM319530.
2. 2,22-Dideoxyecdysone <=> 2-Deoxyecdysone. 2,22-Dideoxyecdysone + Oxygen + 2 Reduced adrenal ferredoxin + 2 H+ <=> 2-Deoxyecdysone + 2 Oxidized adrenal ferredoxin + H2O (R08134, EC 1.14.15.44). Catalysed by 3-dehydro-2,22-dideoxyecdysone 22-hydroxylase: Phum_PHUM246210.
3. 2-Deoxyecdysone <=> Ecdysone (R08135, EC 1.14.-.-). Catalysed by ecdysteroid 2-hydroxylase: Phum_PHUM320260.
4. Ecdysone <=> 20-Hydroxyecdysone. Ecdysone + Reduced acceptor + Oxygen <=> 20-Hydroxyecdysone + Acceptor + H2O (R02374, EC 1.14.99.22). Catalysed by ecdysone 20-monooxygenase: Phum_PHUM213010.

Reaction sequence 55:
1. D-Mannose <=> D-Mannose 6-phosphate. ATP + D-Mannose <=> ADP + D-Mannose 6-phosphate (R01326, EC 2.7.1.1). Catalysed by hexokinase: Phum_PHUM419880, Phum_PHUM424370, Phum_PHUM617490.
2. D-Mannose 6-phosphate <=> D-Mannose 1-phosphate (R01818, EC 5.4.2.8). Catalysed by phosphomannomutase: Phum_PHUM328310.
3. D-Mannose 1-phosphate <=> GDP-mannose. GTP + D-Mannose 1-phosphate <=> Diphosphate + GDP-mannose (R00885, EC 2.7.7.13). Catalysed by mannose-1-phosphate guanylyltransferase: Phum_PHUM257710, Phum_PHUM451760.

Reaction sequence 56:
1. L-Arginine <=> L-Ornithine. L-Arginine + H2O <=> L-Ornithine + Urea (R00551, EC 3.5.3.1). Catalysed by arginase: Phum_PHUM299230.
2. L-Ornithine <=> Putrescine. L-Ornithine <=> Putrescine + CO2 (R00670, EC 4.1.1.17). Catalysed by ornithine decarboxylase: Phum_PHUM228260.

Reaction sequence 57:
1. L-Glutamate <=> gamma-L-Glutamyl-L-cysteine. ATP + L-Glutamate + L-Cysteine <=> ADP + Orthophosphate + gamma-L-Glutamyl-L-cysteine (R00894, EC 6.3.2.2). Catalysed by glutamate---cysteine ligase catalytic subunit: Phum_PHUM168410; glutamate---cysteine ligase regulatory subunit: Phum_PHUM596240.
2. gamma-L-Glutamyl-L-cysteine <=> Glutathione. ATP + gamma-L-Glutamyl-L-cysteine + Glycine <=> ADP + Orthophosphate + Glutathione (R00497, EC 6.3.2.3). Catalysed by glutathione synthase: Phum_PHUM191330.

Reaction sequence 58:
1. Sphingosine <=> Sphingosine 1-phosphate. Sphingosine + ATP <=> Sphingosine 1-phosphate + ADP (R01926, EC 2.7.1.91). Catalysed by sphingosine kinase: Phum_PHUM281370.
2. Sphingosine 1-phosphate <=> Ethanolamine phosphate. Sphingosine 1-phosphate <=> Ethanolamine phosphate + Hexadecenal (R06516, EC 4.1.2.27). Catalysed by sphinganine-1-phosphate aldolase: Phum_PHUM424550.

Reaction sequence 59:
1. Starch <=> D-Glucose 1-phosphate. Starch + Orthophosphate <=> Amylose + D-Glucose 1-phosphate (R02111, EC 2.4.1.1). Catalysed by glycogen phosphorylase: Phum_PHUM240960; glycogen debranching enzyme: Phum_PHUM336820.
2. D-Glucose 1-phosphate <=> D-Glucose 6-phosphate (R08639, EC 5.4.2.2). Catalysed by phosphoglucomutase: Phum_PHUM157010.

Reaction sequence 60:
1. GDP-mannose <=> GDP-4-dehydro-6-deoxy-D-mannose. GDP-mannose <=> GDP-4-dehydro-6-deoxy-D-mannose + H2O (R00888, EC 4.2.1.47). Catalysed by GDPmannose 4,6-dehydratase: Phum_PHUM474430.
2. GDP-4-dehydro-6-deoxy-D-mannose <=> GDP-L-fucose. GDP-L-fucose + NADP+ <=> GDP-4-dehydro-6-deoxy-D-mannose + NADPH + H+ (R05692, EC 1.1.1.271). Catalysed by GDP-L-fucose synthase: Phum_PHUM569750.

Reaction sequence 61 (genes listed for only part of it):
1. Dolichyl phosphate D-mannose + [Protein]-L-serine <=> (Man)1 (Ser/Thr)1. Dolichyl phosphate D-mannose + [Protein]-L-serine <=> Dolichyl phosphate + G13027 (R07620, EC 2.4.1.109). Catalysed by dolichyl-phosphate-mannose-protein mannosyltransferase: Phum_PHUM236690, Phum_PHUM238630.
2. (Man)1 (Ser/Thr)1 <=> (GlcNAc)1 (Man)1 (Ser/Thr)1. UDP-N-acetyl-D-glucosamine + G13027 <=> UDP + G13087 (R11407, EC 2.4.1.312). Catalysed by protein O-mannose beta-1,4-N-acetylglucosaminyltransferase: Phum_PHUM177410.
3. (GlcNAc)1 (Man)1 (Ser/Thr)1 <=> O-mannose core M3. G13087 + UDP-N-acetyl-D-galactosamine <=> O-mannose core M3 + UDP (R12292, EC 2.4.1.313). Catalysed by beta-1,3-N-acetylgalactosaminyltransferase 2: Phum_PHUM612020.
4. O-mannose core M3 <=> Phospho-core M3. Reaction R12293. No gene is listed for this step.
5. New starting compound: CTP + D-Ribitol 5-phosphate <=> CDP-ribitol. CTP + D-Ribitol 5-phosphate <=> Diphosphate + CDP-ribitol (R02921, EC 2.7.7.40). Catalysed by D-ribitol-5-phosphate cytidylyltransferase: Phum_PHUM391000.
6. CDP-ribitol + Phospho-core M3 <=> (GalNAc)1 (GlcNAc)1 (Man)1 (Rib-ol)1 (P)2 (Ser/Thr)1. Phospho-core M3 + CDP-ribitol <=> G13093 + CMP (R12294, EC 2.7.8.-). Catalysed by fukutin: Phum_PHUM505170.
7. (GalNAc)1 (GlcNAc)1 (Man)1 (Rib-ol)1 (P)2 (Ser/Thr)1 <=> (GalNAc)1 (GlcNAc)1 (Man)1 (Rib-ol)2 (P)3 (Ser/Thr)1. G13093 + CDP-ribitol <=> G13094 + CMP (R12295, EC 2.7.8.-). Catalysed by fukutin-related protein: Phum_PHUM592890.
8. (GalNAc)1 (GlcNAc)1 (Man)1 (Rib-ol)2 (P)3 (Ser/Thr)1 <=> (GalNAc)1 (GlcNAc)1 (Man)1 (Rib-ol)2 (Xyl)1 (P)3 (Ser/Thr)1. UDP-D-xylose + G13094 <=> UDP + G13095 (R12244, EC 2.4.2.61). Catalysed by alpha-dystroglycan beta1,4-xylosyltransferase: Phum_PHUM354410.
9. (GalNAc)1 (GlcNAc)1 (Man)1 (Rib-ol)2 (Xyl)1 (P)3 (Ser/Thr)1 <=> (GalNAc)1 (GlcA)1 (GlcNAc)1 (Man)1 (Rib-ol)2 (Xyl)1 (P)3 (Ser/Thr)1. G13095 + UDP-D-glucuronate <=> G13096 + UDP (R12296, EC 2.4.1.-). Catalysed by beta-1,4-glucuronyltransferase 1: Phum_PHUM276570, Phum_PHUM286840, Phum_PHUM599230, Phum_PHUM615940.
10. (GalNAc)1 (GlcA)1 (GlcNAc)1 (Man)1 (Rib-ol)2 (Xyl)1 (P)3 (Ser/Thr)1 <=> (GalNAc)1 (GlcA)1 (GlcNAc)1 (Man)1 (Rib-ol)2 (Xyl)2 (P)3 (Ser/Thr)1. G13096 + UDP-D-xylose <=> G13097 + UDP (R12297, EC 2.4.2.-). Catalysed by glycosyltransferase-like protein LARGE: Phum_PHUM178610.
11. (GalNAc)1 (GlcA)1 (GlcNAc)1 (Man)1 (Rib-ol)2 (Xyl)2 (P)3 (Ser/Thr)1 <=> (GalNAc)1 (GlcA)2 (GlcNAc)1 (Man)1 (Rib-ol)2 (Xyl)2 (P)3 (Ser/Thr)1. G13097 + UDP-D-glucuronate <=> G13098 + UDP (R12298, EC 2.4.1.-). Catalysed by glycosyltransferase-like protein LARGE: Phum_PHUM178610.

Reaction sequence 62:
1. 1-Phosphatidyl-D-myo-inositol <=> (GlcNAc)1 (Ino-P)1. UDP-N-acetyl-D-glucosamine + 1-Phosphatidyl-D-myo-inositol <=> UDP + G00143 (R05916, EC 2.4.1.198). Catalysed by phosphatidylinositol N-acetylglucosaminyltransferase subunit A: Phum_PHUM237740; phosphatidylinositol N-acetylglucosaminyltransferase subunit C: Phum_PHUM561110; phosphatidylinositol N-acetylglucosaminyltransferase subunit Q: Phum_PHUM429660; phosphatidylinositol N-acetylglucosaminyltransferase subunit P: Phum_PHUM351010.
2. (GlcNAc)1 (Ino-P)1 <=> (GlcN)1 (Ino-P)1. G00143 + H2O <=> G00144 + Acetate (R05917, EC 3.5.1.89). Catalysed by N-acetylglucosaminylphosphatidylinositol deacetylase: Phum_PHUM608680.
3. (GlcN)1 (Ino-P)1 <=> (GlcN)1 (Ino(acyl)-P)1. G00144 + Palmitoyl-CoA <=> G00145 + CoA (R05918, EC 2.3.-.-). Catalysed by glucosaminylphosphatidylinositol acyltransferase: Phum_PHUM137550.
4. (GlcN)1 (Ino(acyl)-P)1 <=> (GlcN)1 (Ino(acyl)-P)1 (Man)1. Dolichyl phosphate D-mannose + G00145 <=> Dolichyl phosphate + G00146 (R05919, EC 2.4.1.-). Catalysed by GPI mannosyltransferase 1 subunit M: Phum_PHUM073070.
5. (GlcN)1 (Ino(acyl)-P)1 (Man)1 <=> (GlcN)1 (Ino(acyl)-P)1 (Man)2. G00146 + Dolichyl phosphate D-mannose <=> G13128 + Dolichyl phosphate (R12350, EC 2.4.1.-). Catalysed by GPI mannosyltransferase 2: Phum_PHUM399360.
6. (GlcN)1 (Ino(acyl)-P)1 (Man)2 <=> (GlcN)1 (Ino(acyl)-P)1 (Man)2 (EtN)1 (P)1. G13128 + Phosphatidylethanolamine <=> G00148 + 1,2-Diacyl-sn-glycerol (R12351, EC 2.7.-.-). Catalysed by GPI ethanolamine phosphate transferase 1: Phum_PHUM097470, Phum_PHUM194000.
7. (GlcN)1 (Ino(acyl)-P)1 (Man)2 (EtN)1 (P)1 <=> (GlcN)1 (Ino(acyl)-P)1 (Man)3 (EtN)1 (P)1. Dolichyl phosphate D-mannose + G00148 <=> Dolichyl phosphate + G00149 (R05922, EC 2.4.1.-). Catalysed by GPI mannosyltransferase 3: Phum_PHUM450890.
8. (GlcN)1 (Ino(acyl)-P)1 (Man)3 (EtN)1 (P)1 <=> (GlcN)1 (Ino(acyl)-P)1 (Man)3 (EtN)2 (P)2. Phosphatidylethanolamine + G00149 <=> 1,2-Diacyl-sn-glycerol + G13044 (R08107, EC 2.7.-.-). Catalysed by GPI ethanolamine phosphate transferase 2/3 subunit F: Phum_PHUM479220; GPI ethanolamine phosphate transferase 3 subunit O: Phum_PHUM289690.
9. (GlcN)1 (Ino(acyl)-P)1 (Man)3 (EtN)2 (P)2 <=> (GlcN)1 (Ino(acyl)-P)1 (Man)3 (EtN)3 (P)3. Phosphatidylethanolamine + G13044 <=> 1,2-Diacyl-sn-glycerol + G13152 (R12702, EC 2.7.-.-). Catalysed by GPI ethanolamine phosphate transferase 2/3 subunit F: Phum_PHUM479220; ethanolamine phosphate transferase 2 subunit G: Phum_PHUM308720.

Reaction sequence 63 (genes listed for only part of it):
1. GTP <=> Formamidopyrimidine nucleoside triphosphate. Reaction R00428 (Phum_PHUM249410), as in step 1 of reaction sequence 20.
2. Formamidopyrimidine nucleoside triphosphate <=> 2,5-Diaminopyrimidine nucleoside triphosphate. Reaction R05046 (Phum_PHUM249410), as in step 2 of reaction sequence 20.
3. 2,5-Diaminopyrimidine nucleoside triphosphate <=> 2,5-Diamino-6-(5'-triphosphoryl-3',4'-trihydroxy-2'-oxopentyl)-amino-4-oxopyrimidine. Reaction R05048 (Phum_PHUM249410), as in step 3 of reaction sequence 20.
4. 2,5-Diamino-6-(5'-triphosphoryl-3',4'-trihydroxy-2'-oxopentyl)-amino-4-oxopyrimidine <=> 7,8-Dihydroneopterin 3'-triphosphate. Reaction R04639 (Phum_PHUM249410), as in step 4 of reaction sequence 20.
5. 7,8-Dihydroneopterin 3'-triphosphate <=> Dihydroneopterin phosphate. Reaction R04638. No gene is listed for this step.
6. Dihydroneopterin phosphate <=> 7,8-Dihydroneopterin. Reaction R04621. No gene is listed for this step.
  Alternative to steps 5-6: 7,8-Dihydroneopterin 3'-triphosphate <=> 7,8-Dihydroneopterin. 7,8-Dihydroneopterin 3'-triphosphate + 3 H2O <=> 7,8-Dihydroneopterin + 3 Orthophosphate (R04620, EC 3.1.3.1). Catalysed by alkaline phosphatase: Phum_PHUM129510, Phum_PHUM129520, Phum_PHUM193940, Phum_PHUM251300.
7. 7,8-Dihydroneopterin <=> 6-(Hydroxymethyl)-7,8-dihydropterin. Reaction R03504. No gene is listed for this step.
8. 6-(Hydroxymethyl)-7,8-dihydropterin <=> 6-Hydroxymethyl-7,8-dihydropterin diphosphate. Reaction R03503. No gene is listed for this step.
9. From the product of step 7: 6-(Hydroxymethyl)-7,8-dihydropterin <=> Dihydropteroate. Reaction R03066. No gene is listed for this step.
10. From the product of step 8: 6-Hydroxymethyl-7,8-dihydropterin diphosphate <=> Dihydropteroate. Reaction R03067. No gene is listed for this step.
11. Dihydropteroate <=> Dihydrofolate. ATP + Dihydropteroate + L-Glutamate <=> ADP + Orthophosphate + Dihydrofolate (R02237, EC 6.3.2.17). Catalysed by folylpolyglutamate synthase: Phum_PHUM489080.
12. Dihydrofolate <=> Tetrahydrofolate. Tetrahydrofolate + NAD+ <=> Dihydrofolate + NADH + H+ (R00936, EC 1.5.1.3). Catalysed by dihydrofolate reductase: Phum_PHUM574420. Alternatively: Tetrahydrofolate + NADP+ <=> Dihydrofolate + NADPH + H+ (R00939, EC 1.5.1.3). Catalysed by dihydrofolate reductase: Phum_PHUM574420.

Reaction sequence 64 (genes listed for only part of it):
1. L-Methionine <=> S-Adenosyl-L-methionine. Reaction R00177 (Phum_PHUM221610), as in step 1 of reaction sequence 31.
2. S-Adenosyl-L-methionine <=> S-Adenosylmethioninamine. S-Adenosyl-L-methionine + H+ <=> S-Adenosylmethioninamine + CO2 (R00178, EC 4.1.1.50). Catalysed by S-adenosylmethionine decarboxylase: Phum_PHUM473090.
3. S-Adenosylmethioninamine <=> 5'-Methylthioadenosine. S-Adenosylmethioninamine + Putrescine <=> 5'-Methylthioadenosine + Spermidine (R01920, EC 2.5.1.16). Catalysed by spermidine synthase: Phum_PHUM575270.
4. 5'-Methylthioadenosine <=> 5-Methylthio-D-ribose. Reaction R01401. No gene is listed for this step.
5. 5-Methylthio-D-ribose <=> S-Methyl-5-thio-D-ribose 1-phosphate. Reaction R04143. No gene is listed for this step.
6. S-Methyl-5-thio-D-ribose 1-phosphate <=> S-Methyl-5-thio-D-ribulose 1-phosphate (R04420, EC 5.3.1.23). Catalysed by methylthioribose-1-phosphate isomerase: Phum_PHUM104060.
7. S-Methyl-5-thio-D-ribulose 1-phosphate <=> 2,3-Diketo-5-methylthiopentyl-1-phosphate. S-Methyl-5-thio-D-ribulose 1-phosphate <=> 2,3-Diketo-5-methylthiopentyl-1-phosphate + H2O (R07392, EC 4.2.1.109). Catalysed by methylthioribulose-1-phosphate dehydratase: Phum_PHUM105980.
8. 2,3-Diketo-5-methylthiopentyl-1-phosphate <=> 2-Hydroxy-3-keto-5-methylthiopentenyl-1-phosphate. Reaction R07393. No gene is listed for this step.
9. 2-Hydroxy-3-keto-5-methylthiopentenyl-1-phosphate <=> 1,2-Dihydroxy-5-(methylthio)pent-1-en-3-one. Reaction R07394. No gene is listed for this step.
  Alternative to steps 8-9: 2,3-Diketo-5-methylthiopentyl-1-phosphate <=> 1,2-Dihydroxy-5-(methylthio)pent-1-en-3-one. 2,3-Diketo-5-methylthiopentyl-1-phosphate + H2O <=> 1,2-Dihydroxy-5-(methylthio)pent-1-en-3-one + Orthophosphate (R07395, EC 3.1.3.77). Catalysed by enolase-phosphatase E1: Phum_PHUM452350.
10. 1,2-Dihydroxy-5-(methylthio)pent-1-en-3-one <=> 4-Methylthio-2-oxobutanoic acid. 1,2-Dihydroxy-5-(methylthio)pent-1-en-3-one + Oxygen <=> 4-Methylthio-2-oxobutanoic acid + Formate (R07364, EC 1.13.11.54). Catalysed by 1,2-dihydroxy-3-keto-5-methylthiopentene dioxygenase: Phum_PHUM616140.
11. 4-Methylthio-2-oxobutanoic acid <=> L-Methionine. 4-Methylthio-2-oxobutanoic acid + L-Glutamate <=> L-Methionine + 2-Oxoglutarate (R07396, EC 2.6.1.5). Catalysed by tyrosine aminotransferase: Phum_PHUM509510.

Reaction sequence 65 (genes listed for only part of it):
1. beta-D-Glucose 6-phosphate <=> D-Glucono-1,5-lactone 6-phosphate. Reaction R02736 or R10907. No gene is listed for this step.
2. D-Glucono-1,5-lactone 6-phosphate <=> 6-Phospho-D-gluconate. D-Glucono-1,5-lactone 6-phosphate + H2O <=> 6-Phospho-D-gluconate (R02035, EC 3.1.1.31). Catalysed by 6-phosphogluconolactonase: Phum_PHUM097930.
3. 6-Phospho-D-gluconate <=> D-Ribulose 5-phosphate. Reaction R01528 or R10221. No gene is listed for this step.
4. D-Ribulose 5-phosphate <=> D-Xylulose 5-phosphate. Reaction R01529 (Phum_PHUM018380), as in step 4 of reaction sequence 25.
5. From the product of step 3: D-Ribulose 5-phosphate <=> D-Ribose 5-phosphate. Reaction R01056 (Phum_PHUM353470), as in step 5 of reaction sequence 25.
6. D-Ribose 5-phosphate + D-Xylulose 5-phosphate <=> Sedoheptulose 7-phosphate + D-Glyceraldehyde 3-phosphate. Reaction R01641 (Phum_PHUM490990), as in step 3 of reaction sequence 25.
7. Sedoheptulose 7-phosphate + D-Glyceraldehyde 3-phosphate <=> D-Erythrose 4-phosphate + D-Fructose 6-phosphate. Reaction R08575 (Phum_PHUM261810), as in step 2 of reaction sequence 25.
8. D-Erythrose 4-phosphate + D-Xylulose 5-phosphate <=> D-Fructose 6-phosphate + D-Glyceraldehyde 3-phosphate. Reaction R01067 (Phum_PHUM490990), as in step 1 of reaction sequence 25.
9. D-Fructose 6-phosphate <=> alpha-D-Glucose 6-phosphate. Reaction R13199 (Phum_PHUM227950), as in step 2 of reaction sequence 8.
10. alpha-D-Glucose 6-phosphate <=> beta-D-Glucose 6-phosphate (R02739, EC 5.1.3.15, 5.3.1.9). Catalysed by glucose-6-phosphate 1-epimerase: Phum_PHUM380460; glucose-6-phosphate isomerase: Phum_PHUM227950.

Reaction sequence 66 (genes listed for only part of it):
1. D-Ribulose 1,5-bisphosphate <=> 2-Phosphoglycolate + 3-Phospho-D-glycerate. Reaction R03140. No gene is listed for this step.
2. 2-Phosphoglycolate <=> Glycolate. 2-Phosphoglycolate + H2O <=> Glycolate + Orthophosphate (R01334, EC 3.1.3.18). Catalysed by phosphoglycolate phosphatase: Phum_PHUM085690.
3. Glycolate + Oxygen <=> Glyoxylate + Hydrogen peroxide (R00475, EC 1.1.3.15). Catalysed by (S)-2-hydroxy-acid oxidase: Phum_PHUM165690.
4. Hydrogen peroxide => Oxygen. 2 Hydrogen peroxide <=> Oxygen + 2 H2O (R00009, EC 1.11.1.6). Catalysed by catalase: Phum_PHUM336860.
5. From the product of step 3: Glyoxylate + L-Glutamate <=> 2-Oxoglutarate + Glycine. Glycine + 2-Oxoglutarate <=> Glyoxylate + L-Glutamate (R00372, EC 2.6.1.44). Catalysed by alanine-glyoxylate transaminase / (R)-3-amino-2-methylpropionate-pyruvate transaminase: Phum_PHUM292860.
  Alternative to step 5: Glyoxylate <=> Glycine. L-Alanine + Glyoxylate <=> Pyruvate + Glycine (R00369, EC 2.6.1.44). Catalysed by alanine-glyoxylate transaminase / (R)-3-amino-2-methylpropionate-pyruvate transaminase: Phum_PHUM292860.
6. Glycine <=> L-Serine. Reaction R00945 (Phum_PHUM009620, Phum_PHUM591850), as in step 1 of reaction sequence 23.
7. L-Serine + Glyoxylate <=> Hydroxypyruvate + Glycine. Reaction R00588. No gene is listed for this step.
8. Hydroxypyruvate <=> D-Glycerate. D-Glycerate + NAD+ <=> Hydroxypyruvate + NADH + H+ (R01388, EC 1.1.1.81). Catalysed by glyoxylate/hydroxypyruvate reductase: Phum_PHUM330670. Alternatively: D-Glycerate + NADP+ <=> Hydroxypyruvate + NADPH + H+ (R01392, EC 1.1.1.79, 1.1.1.81). Catalysed by glyoxylate/hydroxypyruvate reductase: Phum_PHUM330670.
9. D-Glycerate <=> 3-Phospho-D-glycerate. Reaction R01514. No gene is listed for this step.
10. From the product of step 7: Glycine <=> Ammonia. Reaction R01221 (Phum_PHUM046960, Phum_PHUM336850, Phum_PHUM003220, Phum_PHUM564560), as in step 4 of reaction sequence 35.

Reaction sequence 67:
1. L-Glutamine <=> Carbamoyl phosphate. 2 ATP + L-Glutamine + HCO3- + H2O <=> 2 ADP + Orthophosphate + L-Glutamate + Carbamoyl phosphate (R00575, EC 6.3.5.5). Catalysed by carbamoyl-phosphate synthase / aspartate carbamoyltransferase / dihydroorotase: Phum_PHUM000420.
2. Carbamoyl phosphate <=> N-Carbamoyl-L-aspartate. Carbamoyl phosphate + L-Aspartate <=> Orthophosphate + N-Carbamoyl-L-aspartate (R01397, EC 2.1.3.2). Catalysed by carbamoyl-phosphate synthase / aspartate carbamoyltransferase / dihydroorotase: Phum_PHUM000420.
3. N-Carbamoyl-L-aspartate <=> (S)-Dihydroorotate. (S)-Dihydroorotate + H2O <=> N-Carbamoyl-L-aspartate (R01993, EC 3.5.2.3). Catalysed by carbamoyl-phosphate synthase / aspartate carbamoyltransferase / dihydroorotase: Phum_PHUM000420.
4. (S)-Dihydroorotate <=> Orotate. (S)-Dihydroorotate + Quinone <=> Orotate + Hydroquinone (R01868, EC 1.3.5.2). Catalysed by dihydroorotate dehydrogenase: Phum_PHUM373390.
5. Orotate + 5-Phospho-alpha-D-ribose 1-diphosphate <=> Orotidine 5'-phosphate. Orotidine 5'-phosphate + Diphosphate <=> Orotate + 5-Phospho-alpha-D-ribose 1-diphosphate (R01870, EC 2.4.2.10). Catalysed by uridine monophosphate synthetase: Phum_PHUM430300.
6. Orotidine 5'-phosphate <=> UMP. Orotidine 5'-phosphate <=> UMP + CO2 (R00965, EC 4.1.1.23). Catalysed by uridine monophosphate synthetase: Phum_PHUM430300.

Reaction sequence 68 (genes listed for only part of it):
1. Propanoyl-CoA <=> Propenoyl-CoA. Electron-transferring flavoprotein + Propanoyl-CoA <=> Reduced electron-transferring flavoprotein + Propenoyl-CoA (R04432, EC 1.3.8.1). Catalysed by butyryl-CoA dehydrogenase: Phum_PHUM510580. Alternatively: Propanoyl-CoA + Oxygen <=> Propenoyl-CoA + Hydrogen peroxide (R12356, EC 1.3.3.6). Catalysed by acyl-CoA oxidase: Phum_PHUM320080, Phum_PHUM320090, Phum_PHUM617660.
2. Propenoyl-CoA <=> 3-Hydroxypropionyl-CoA. 3-Hydroxypropionyl-CoA <=> Propenoyl-CoA + H2O (R03045, EC 4.2.1.17). Catalysed by enoyl-CoA hydratase: Phum_PHUM328140; enoyl-CoA hydratase / long-chain 3-hydroxyacyl-CoA dehydrogenase: Phum_PHUM238600.
3. 3-Hydroxypropionyl-CoA <=> 3-Hydroxypropanoate. 3-Hydroxypropanoate + CoA <=> 3-Hydroxypropionyl-CoA + H2O (R03158, EC 3.1.2.4). Catalysed by 3-hydroxyisobutyryl-CoA hydrolase: Phum_PHUM285470.
4. 3-Hydroxypropanoate <=> 3-Oxopropanoate. Reaction R01608. No gene is listed for this step.
5. 3-Oxopropanoate <=> Acetyl-CoA. 3-Oxopropanoate + CoA + NAD+ <=> Acetyl-CoA + CO2 + NADH + H+ (R00705, EC 1.2.1.18, 1.2.1.27). Catalysed by malonate-semialdehyde dehydrogenase (acetylating) / methylmalonate-semialdehyde dehydrogenase: Phum_PHUM229860. Alternatively: 3-Oxopropanoate + CoA + NADP+ <=> Acetyl-CoA + CO2 + NADPH + H+ (R00706, EC 1.2.1.18). Catalysed by malonate-semialdehyde dehydrogenase (acetylating) / methylmalonate-semialdehyde dehydrogenase: Phum_PHUM229860.

Reaction sequence 69 (genes listed for only part of it):
1. (25S)-3alpha,7alpha,12alpha-Trihydroxy-5beta-cholestan-26-oyl-CoA <=> (24E)-3alpha,7alpha,12alpha-Trihydroxy-5beta-cholest-24-enoyl-CoA. Reaction R08735. No gene is listed for this step.
2. (24E)-3alpha,7alpha,12alpha-Trihydroxy-5beta-cholest-24-enoyl-CoA <=> (24R,25R)-3alpha,7alpha,12alpha,24-Tetrahydroxy-5beta-cholestanoyl-CoA. (24R,25R)-3alpha,7alpha,12alpha,24-Tetrahydroxy-5beta-cholestanoyl-CoA <=> (24E)-3alpha,7alpha,12alpha-Trihydroxy-5beta-cholest-24-enoyl-CoA + H2O (R04813, EC 4.2.1.107). Catalysed by (3R)-3-hydroxyacyl-CoA dehydrogenase / 3a,7a,12a-trihydroxy-5b-cholest-24-enoyl-CoA hydratase / enoyl-CoA hydratase 2: Phum_PHUM414590.
3. (24R,25R)-3alpha,7alpha,12alpha,24-Tetrahydroxy-5beta-cholestanoyl-CoA <=> 3alpha,7alpha,12alpha-Trihydroxy-5beta-24-oxocholestanoyl-CoA. (24R,25R)-3alpha,7alpha,12alpha,24-Tetrahydroxy-5beta-cholestanoyl-CoA + NAD+ <=> 3alpha,7alpha,12alpha-Trihydroxy-5beta-24-oxocholestanoyl-CoA + NADH + H+ (R04812, EC 1.1.1.-). Catalysed by (3R)-3-hydroxyacyl-CoA dehydrogenase / 3a,7a,12a-trihydroxy-5b-cholest-24-enoyl-CoA hydratase / enoyl-CoA hydratase 2: Phum_PHUM414590.
4. 3alpha,7alpha,12alpha-Trihydroxy-5beta-24-oxocholestanoyl-CoA <=> Choloyl-CoA. Propanoyl-CoA + Choloyl-CoA <=> CoA + 3alpha,7alpha,12alpha-Trihydroxy-5beta-24-oxocholestanoyl-CoA (R03719, EC 2.3.1.176). Catalysed by sterol carrier protein 2: Phum_PHUM035680.
5. New starting compound: (25S)-3alpha,7alpha-Dihydroxy-5beta-cholestanoyl-CoA <=> (24E)-3alpha,7alpha-Dihydroxy-5beta-cholest-24-enoyl-CoA. Reaction R08740. No gene is listed for this step.
6. (24E)-3alpha,7alpha-Dihydroxy-5beta-cholest-24-enoyl-CoA <=> (24R,25R)-3alpha,7alpha,24-Trihydroxy-5beta-cholestanoyl-CoA. (24E)-3alpha,7alpha-Dihydroxy-5beta-cholest-24-enoyl-CoA + H2O <=> (24R,25R)-3alpha,7alpha,24-Trihydroxy-5beta-cholestanoyl-CoA (R04809, EC 4.2.1.107). Catalysed by (3R)-3-hydroxyacyl-CoA dehydrogenase / 3a,7a,12a-trihydroxy-5b-cholest-24-enoyl-CoA hydratase / enoyl-CoA hydratase 2: Phum_PHUM414590.
7. (24R,25R)-3alpha,7alpha,24-Trihydroxy-5beta-cholestanoyl-CoA <=> 3alpha,7alpha-Dihydroxy-5beta-24-oxocholestanoyl-CoA. (24R,25R)-3alpha,7alpha,24-Trihydroxy-5beta-cholestanoyl-CoA + NAD+ <=> 3alpha,7alpha-Dihydroxy-5beta-24-oxocholestanoyl-CoA + NADH + H+ (R04810, EC 1.1.1.-). Catalysed by (3R)-3-hydroxyacyl-CoA dehydrogenase / 3a,7a,12a-trihydroxy-5b-cholest-24-enoyl-CoA hydratase / enoyl-CoA hydratase 2: Phum_PHUM414590.
8. 3alpha,7alpha-Dihydroxy-5beta-24-oxocholestanoyl-CoA <=> Chenodeoxycholoyl-CoA. Propanoyl-CoA + Chenodeoxycholoyl-CoA <=> CoA + 3alpha,7alpha-Dihydroxy-5beta-24-oxocholestanoyl-CoA (R04811, EC 2.3.1.176). Catalysed by sterol carrier protein 2: Phum_PHUM035680.

Reaction sequence 70 (genes listed for only part of it):
1. L-Glutamyl-tRNA(Glu) <=> (S)-4-Amino-5-oxopentanoate. Reaction R04109. No gene is listed for this step.
2. (S)-4-Amino-5-oxopentanoate <=> 5-Aminolevulinate. Reaction R02272. No gene is listed for this step.
3. 5-Aminolevulinate <=> Porphobilinogen. Reaction R00036 (Phum_PHUM212940), as in step 2 of reaction sequence 16.
4. Porphobilinogen <=> Hydroxymethylbilane. Reaction R00084 (Phum_PHUM375690), as in step 3 of reaction sequence 16.
5. Hydroxymethylbilane <=> Uroporphyrinogen III. Reaction R03165 (Phum_PHUM066550), as in step 4 of reaction sequence 16.
6. Uroporphyrinogen III <=> Coproporphyrinogen III. Reaction R03197 (Phum_PHUM523100), as in step 5 of reaction sequence 16.
7. Coproporphyrinogen III <=> Coproporphyrin III. Coproporphyrinogen III + 3 Oxygen <=> Coproporphyrin III + 3 Hydrogen peroxide (R04178, EC 1.3.3.15). Catalysed by protoporphyrinogen/coproporphyrinogen III oxidase: Phum_PHUM221310.
8. Coproporphyrin III <=> Fe-coproporphyrin III. Fe-coproporphyrin III + 2 H+ <=> Coproporphyrin III + Fe2+ (R11329, EC 4.99.1.9). Catalysed by protoporphyrin/coproporphyrin ferrochelatase: Phum_PHUM516240.
9. Fe-coproporphyrin III <=> Heme. Reaction R11522. No gene is listed for this step.

Reaction sequence 71 (genes listed for only part of it):
1. trans,trans-Farnesyl diphosphate <=> (2E,6E)-Farnesol. Reaction R08144. No gene is listed for this step.
2. (2E,6E)-Farnesol <=> 2-trans,6-trans-Farnesal. (2E,6E)-Farnesol + NADP+ <=> 2-trans,6-trans-Farnesal + NADPH + H+ (R03264, EC 1.1.1.216). Catalysed by NADP+-dependent farnesol dehydrogenase: Phum_PHUM184020.
3. 2-trans,6-trans-Farnesal <=> Farnesoic acid. 2-trans,6-trans-Farnesal + NAD+ + H2O <=> Farnesoic acid + NADH + H+ (R08146, EC 1.2.1.3). Catalysed by aldehyde dehydrogenase (NAD+): Phum_PHUM222120, Phum_PHUM307790.
4. Farnesoic acid <=> Methyl farnesoate. Farnesoic acid + S-Adenosyl-L-methionine <=> Methyl farnesoate + S-Adenosyl-L-homocysteine (R08147, EC 2.1.1.325). Catalysed by juvenile hormone-III synthase: Phum_PHUM350920.
5. Methyl farnesoate <=> Juvenile hormone III. Methyl farnesoate + [Reduced NADPH---hemoprotein reductase] + Oxygen <=> Juvenile hormone III + [Oxidized NADPH---hemoprotein reductase] + H2O (R08148, EC 1.14.14.127). Catalysed by methyl farnesoate epoxidase / farnesoate epoxidase: Phum_PHUM035220.
6. From the product of step 3: Farnesoic acid <=> Juvenile hormone III acid. Farnesoic acid + [Reduced NADPH---hemoprotein reductase] + Oxygen <=> Juvenile hormone III acid + [Oxidized NADPH---hemoprotein reductase] + H2O (R10925, EC 1.14.14.128). Catalysed by methyl farnesoate epoxidase / farnesoate epoxidase: Phum_PHUM035220.
7. Juvenile hormone III acid <=> Juvenile hormone III. Juvenile hormone III acid + S-Adenosyl-L-methionine <=> Juvenile hormone III + S-Adenosyl-L-homocysteine (R08151, EC 2.1.1.325). Catalysed by juvenile hormone-III synthase: Phum_PHUM350920.

Reaction sequence 72 (genes listed for only part of it):
1. (GlcNAc)3 (Man)5 (Asn)1 <=> (GlcNAc)3 (Man)3 (Asn)1. G00013 + 2 H2O <=> G00014 + 2 alpha-D-Mannose (R05984, EC 3.2.1.114). Catalysed by alpha-mannosidase II: Phum_PHUM459490.
2. (GlcNAc)3 (Man)3 (Asn)1 <=> (GlcNAc)4 (Man)3 (Asn)1. UDP-N-acetyl-D-glucosamine + G00014 <=> UDP + G00015 (R05985, EC 2.4.1.143). Catalysed by alpha-1,6-mannosyl-glycoprotein beta-1,2-N-acetylglucosaminyltransferase: Phum_PHUM003200.
3. (GlcNAc)4 (Man)3 (Asn)1 <=> (GlcNAc)5 (Man)3 (Asn)1. UDP-N-acetyl-D-glucosamine + G00015 <=> UDP + G00019 (R05986, EC 2.4.1.144). Catalysed by beta-1,4-mannosyl-glycoprotein beta-1,4-N-acetylglucosaminyltransferase: Phum_PHUM609430.
4. From the product of step 2: (GlcNAc)4 (Man)3 (Asn)1 <=> (GlcNAc)5 (Man)3 (Asn)1. UDP-N-acetyl-D-glucosamine + G00015 <=> UDP + G00020 (R05987, EC 2.4.1.145). Catalysed by alpha-1,3-mannosylglycoprotein beta-1,4-N-acetylglucosaminyltransferase A/B: Phum_PHUM539430.
5. (GlcNAc)5 (Man)3 (Asn)1 <=> (GlcNAc)6 (Man)3 (Asn)1. Reaction R05991. No gene is listed for this step.
6. (GlcNAc)6 (Man)3 (Asn)1 <=> (GlcNAc)7 (Man)3 (Asn)1. Reaction R05992. No gene is listed for this step.
7. From the product of step 2: (GlcNAc)4 (Man)3 (Asn)1 <=> Core fucose. GDP-L-fucose + G00015 <=> GDP + Core fucose (R05988, EC 2.4.1.68). Catalysed by glycoprotein 6-alpha-L-fucosyltransferase: Phum_PHUM392450.
8. Core fucose <=> (Gal)2 (GlcNAc)4 (LFuc)1 (Man)3 (Asn)1. Reaction R05989. No gene is listed for this step.
9. (Gal)2 (GlcNAc)4 (LFuc)1 (Man)3 (Asn)1 <=> DS 3. Reaction R05990. No gene is listed for this step.

Reaction sequence 73 (genes listed for only part of it):
1. Keratan sulfate <=> (Gal)2 (GlcNAc)2 (S)3. Reaction R07805. No gene is listed for this step.
2. (Gal)2 (GlcNAc)2 (S)3 <=> (Gal)2 (GlcNAc)2 (S)2. Reaction R07806. No gene is listed for this step.
3. (Gal)2 (GlcNAc)2 (S)2 <=> (Gal)1 (GlcNAc)2 (S)2. G01977 + H2O <=> G13073 + D-Galactose (R07807, EC 3.2.1.23). Catalysed by beta-galactosidase: Phum_PHUM050920.
4. (Gal)1 (GlcNAc)2 (S)2 <=> (Gal)1 (GlcNAc)2 (S)1. G13073 + H2O <=> G13074 + Sulfate (R07808, EC 3.1.6.14). Catalysed by N-acetylglucosamine-6-sulfatase: Phum_PHUM362030.
5. (Gal)1 (GlcNAc)2 (S)1 <=> (Gal)1 (GlcNAc)1 (S)1. G13074 + H2O <=> G01391 + N-Acetyl-D-glucosamine (R07809, EC 3.2.1.52). Catalysed by hexosaminidase: Phum_PHUM157790, Phum_PHUM182340, Phum_PHUM387890.
  Alternative to steps 4-5: (Gal)1 (GlcNAc)2 (S)2 <=> (Gal)1 (GlcNAc)1 (S)1. G13073 + H2O <=> G01391 + N-Acetyl-D-glucosamine 6-sulfate (R07810, EC 3.2.1.52). Catalysed by hexosaminidase: Phum_PHUM157790, Phum_PHUM182340, Phum_PHUM387890.

Reaction sequence 74:
1. Octanoyl-[acp] <=> [Lipoyl-carrier protein E2]-N6-octanoyl-L-lysine. Octanoyl-[acp] + Lipoyl-carrier protein E2 <=> [Lipoyl-carrier protein E2]-N6-octanoyl-L-lysine + Acyl-carrier protein (R12427, EC 2.3.1.181). Catalysed by lipoyltransferase 1: Phum_PHUM407300.

The pathway described above: Metabolic pathways - Pediculus humanus corporis (human body louse)
KEGG pathway phu01100
